NT5020 (franciscozorrilla/melanie_screen_GEMs): Fatty Acid Metabolism
Organism: an organism or community that the file does not name
12 reactions.
The model file names no subsystems; reactions are grouped by the subsystem or pathway that their identifiers have in BiGG, VMH, KEGG or MetaCyc, so a group may be only a fragment of its pathway.

reaction | equation | compartment | EC | gene rule | PMID
DESAT18: Stearoyl CoA desaturase  n C180CoA   n C181CoA | H+ + NADPH + O2 + Stearoyl-CoA (n-C18:0CoA) -> 2 H2O + NADP+ + Octadecenoyl-CoA (n-C18:1CoA) | cytosol | 1.14.19.1 | - | -
FAO11 | ATP + 8 CoA + 6 FAD + 7 H2O + Hexadecenoate (n-C16:1) + 7 NAD+ -> 8 Acetyl-CoA + AMP + 6 FADH2 + 7 H+ + 7 NADH + Diphosphate | cytosol | - | - | -
FAS80_L: Fatty acid synthase  n C80   lumped reaction | Acetyl-CoA + 8 H+ + 3 Malonyl-CoA + 6 NADPH -> 3 CO2 + 4 CoA + 2 H2O + 6 NADP+ + Octanoate (n-C8:0) | cytosol | 2.3.1.85 | - | -
FAS100: Fatty acid synthase  n C100 | 3 H+ + Malonyl-CoA + 2 NADPH + Octanoate (n-C8:0) -> CO2 + CoA + Decanoate (n-C10:0) + H2O + 2 NADP+ | cytosol | 2.3.1.85 | - | -
FAS120: Fatty acid synthase  n C120 | Decanoate (n-C10:0) + 3 H+ + Malonyl-CoA + 2 NADPH -> CO2 + CoA + Dodecanoate (n-C12:0) + H2O + 2 NADP+ | cytosol | 2.3.1.85 | - | -
PLIPA1E160 | H2O + Phosphatidylethanolamine (dihexadecanoyl, n-C16:0) -> 2-Acyl-sn-glycero-3-phosphoethanolamine (n-C16:0) + H+ + Hexadecanoate (n-C16:0) | cytosol | 3.1.1.32 | - | -
FAO2: Fatty acid oxidation (n-C16:0) | ATP + 8 CoA + 7 FAD + 7 H2O + Hexadecanoate (n-C16:0) + 7 NAD+ -> 8 Acetyl-CoA + AMP + 7 FADH2 + 7 H+ + 7 NADH + Diphosphate | cytosol | - | - | -
FAS181: Fatty acid synthase  n C181 | 4 H+ + Hexadecanoate (n-C16:0) + Malonyl-CoA + 3 NADPH + O2 -> CO2 + CoA + 3 H2O + 3 NADP+ + Octadecenoate (n-C18:1) | cytosol | - | - | -
FAO10 | ATP + 9 CoA + 7 FAD + 8 H2O + 8 NAD+ + Octadecenoate (n-C18:1) -> 9 Acetyl-CoA + AMP + 7 FADH2 + 8 H+ + 8 NADH + Diphosphate | cytosol | - | - | -
PLIPA1E180 | H2O + Phosphatidylethanolamine (dioctadecanoyl, n-C18:0) -> 2-Acyl-sn-glycero-3-phosphoethanolamine (n-C18:0) + H+ + Octadecanoate (n-C18:0) | cytosol | 3.1.1.32 | - | -
FAO3: Fatty acid oxidation (octadecanoate) | ATP + 9 CoA + 8 FAD + 8 H2O + 8 NAD+ + Octadecanoate (n-C18:0) -> 9 Acetyl-CoA + AMP + 8 FADH2 + 8 H+ + 8 NADH + Diphosphate | cytosol | - | - | -
FAS200 | 3 H+ + Malonyl-CoA + 2 NADPH + Octadecanoate (n-C18:0) -> CO2 + CoA + H2O + 2 NADP+ + Arachidic acid | cytosol | - | - | -